sucrose degradation III (sucrose invertase) in Streptococcus salivarius
Subsystem of Generated by homology with MetaCyc database (JunGeng/Microbiota-D3), a genome-scale metabolic model of Streptococcus salivarius. It holds 3 reactions and 3 genes.

1. glucokinase;alpha-D-glucopyranose 6-kinase;ATP:D-glucose 6-phosphotransferase;hexokinase, EC 2.7.1.1, 2.7.1.2
   ATP + D-Glucose → ADP + D-glucose-6-phosphate + H+  (system)
   Genes: WP_002884020.1

2. phosphohexose isomerase;phosphoglucose isomerase;glucose-6-phosphate isomerase;Glucose-6-phosphate isomerase;glucose 6-phosphate isomerase, EC 5.3.1.9
   D-glucose-6-phosphate ⇌ beta-D-fructofuranose 6-phosphate  (system)
   Genes: WP_002883580.1

3. fructokinase;ATP:D-fructose 6-phosphotransferase;manno(fructo)kinase, EC 2.7.1.4
   ATP + beta-D-fructofuranose → ADP + beta-D-fructofuranose 6-phosphate + H+  (system)
   Genes: WP_038676751.1

Genes: WP_002884020.1, WP_038676751.1, WP_002883580.1